test (arendma/Crekapp), a genome-scale metabolic model of an organism or community that the file does not name: subsystems with one or two reactions

ATP maintenance
1. Non-growth associated ATP maintenance
   ATP + H2O -> ADP + H+ + Phosphate  (cytosol)

Pentose and glucuronate interconversions
1. UTP:1-phospho-alpha-D-glucuronate uridylyltransferase, EC 2.7.7.44
   D-Glucuronate 1-phosphate + UTP -> Diphosphate + UDP-D-glucuronate  (cytosol)
   Genes: A0A2K3CY14
2. ATP:D-xylulose 5-phosphotransferase (No1)
   ATP + D-Xylulose + 1.6633e-07 prot_A0A2K3DJ20 -> ADP + H+ + D-Xylulose 5-phosphate  (cytosol)
   Genes: A0A2K3DJ20

Protein synthesis
1. incorporation of asn-L residue into a protein
   L-Asparagine -> protein-linked asparagine residue (N-glycosylation site) + H2O  (cytosol)

Spectral decomposition
1. spectral decomposition of design growth
   photon (380 to 750 nm, visible spectrum) [extra-organism] -> 0.220794 photon (608 to 666 nm, orange/red) [chloroplast] + 0.638343 photon (659 to 684 nm, red) [thylakoid Lumen] + 0.733622 photon (662 to 691 nm, red) [thylakoid Lumen]

Tryptophan metabolism
1. L-tryptophan:oxygen 2,3-oxidoreductase (decyclizing), EC 1.13.11.52
   O2 + L-Tryptophan -> L-Formylkynurenine  (cytosol)
   Genes: A0A2K3CPH4 or A0A2K3CPL0 or A0A2K3CPS1

Biomass
1. Biomass (photoautotrophic) updated
   0.049101 Acetate [cytosol] + 0.000667954 alpha-Carotene [chloroplast] + 0.554589 L-Alanyl-tRNA(Ala) [cytosol] + 0.00013359 Antheraxanthin [thylakoid Lumen] + 0.347199 L-Arabinose [cytosol] + 0.304288 L-Arginyl-tRNA(Arg) [cytosol] + 0.13742 L-Asparaginyl-tRNA(Asn) [cytosol] + 0.13742 L-Aspartyl-tRNA(Asp) [cytosol] + 0.00156992 2'-O-all-cis-5,9,12,15-octadecatetraenoyl-sulfoquinovosyldiacylglycerol (2'-18:4(5,9,12,15)/18:1(11Z)/16:0) [cytosol] + 0.00156992 2'-O-all-cis-5,9,12,15-octadecatetraenoyl-sulfoquinovosyldiacylglycerol (2'-18:4(5,9,12,15)/18:1(9Z)/16:0) [cytosol] + 0.00157285 2'-O-all-cis-5,9,12,15-octadecatetraenoyl-sulfoquinovosyldiacylglycerol (2'-18:4(5,9,12,15)/18:2(9Z,12Z)/16:0) [cytosol] + 0.0015758 2'-O-all-cis-5,9,12,15-octadecatetraenoyl-sulfoquinovosyldiacylglycerol (2'-18:4(5,9,12,15)/18:3(9Z,12Z,15Z)/16:0) [cytosol] + 0.00156699 2'-O-all-cis-5,9,12-octadecatrienoyl-sulfoquinovosyldiacylglycerol (2'-18:3(5,9,12)/18:1(11Z)/16:0) [cytosol] + 0.00156699 2'-O-all-cis-5,9,12-octadecatrienoyl-sulfoquinovosyldiacylglycerol (2'-18:3(5,9,12)/18:1(9Z)/16:0) [cytosol] + 0.00156992 2'-O-all-cis-5,9,12-octadecatrienoyl-sulfoquinovosyldiacylglycerol (2'-18:3(5,9,12)/18:2(9Z,12Z)/16:0) [cytosol] + 0.00157286 2'-O-all-cis-5,9,12-octadecatrienoyl-sulfoquinovosyldiacylglycerol (2'-18:3(5,9,12)/18:3(9Z,12Z,15Z)/16:0) [cytosol] + 92.4316 ATP [cytosol] + 2.64966e-06 Biotin [cytosol] + 0.0334698 Butyrate (n-C4:0) [cytosol] + 0.00187027 beta-Carotene [thylakoid Lumen] + 0.013359 Chlorophyll a [thylakoid Lumen] + 0.0219218 Chlorophyll b [thylakoid Lumen] + 0.0746995 CTP [cytosol] + 0.00490787 L-Cysteinyl-tRNA(Cys) [cytosol] + 0.0016164 dATP [cytosol] + 0.00288567 dCTP [cytosol] + 0.00228943 Digalactosyldiacylglycerol (1-(9Z)-octadecenoyl,2-hexadecanoyl, 18:1(9Z)/16:0) [chloroplast] + 0.00039712 Digalactosyldiacylglycerol (1-(9Z)-octadecenoyl,2-(7Z)-hexadecenoyl, 18:1(9Z)/16:1(7Z)) [chloroplast] + 0.00039712 Digalactosyldiacylglycerol (1-(9Z)-octadecenoyl,2-(9Z)-hexadecenoyl, 18:1(9Z)/16:1(9Z)) [chloroplast] + 0.000530662 Digalactosyldiacylglycerol (1-(9Z)-octadecenoyl,2-(7Z,10Z)-hexadecadienoyl, 18:1(9Z)/16:2(7Z,10Z)) [chloroplast] + 0.000265915 Digalactosyldiacylglycerol (1-(9Z)-octadecenoyl,2-(4Z,7Z,10Z)-hexadecatrienoyl, 18:1(9Z)/16:3(4Z,7Z,10Z)) [chloroplast] + 0.000265915 Digalactosyldiacylglycerol (1-(9Z)-octadecenoyl,2-(7Z,10Z,13Z)-hexadecatrienoyl, 18:1(9Z)/16:3(7Z,10Z,13Z)) [chloroplast] + 0.00441239 Digalactosyldiacylglycerol (1-(9Z,12Z)-octadecadienoyl,2-hexadecanoyl, 18:2(9Z,12Z)/16:0) [chloroplast] + 0.000397991 Digalactosyldiacylglycerol (1-(9Z,12Z)-octadecadienoyl,2-(7Z)-hexadecenoyl, 18:2(9Z,12Z)/16:1(7Z)) [chloroplast] + 0.000397991 Digalactosyldiacylglycerol (1-(9Z,12Z)-octadecadienoyl,2-(9Z)-hexadecenoyl, 18:2(9Z,12Z)/16:1(9Z)) [chloroplast] + 0.000709106 Digalactosyldiacylglycerol (1-(9Z,12Z)-octadecadienoyl,2-(7Z,10Z)-hexadecadienoyl, 18:2(9Z,12Z)/16:2(7Z,10Z)) [chloroplast] + 0.000355336 Digalactosyldiacylglycerol (1-(9Z,12Z)-octadecadienoyl,2-(4Z,7Z,10Z)-hexadecatrienoyl, 18:2(9Z,12Z)/16:3(4Z,7Z,10Z)) [chloroplast] + 0.000355336 Digalactosyldiacylglycerol (1-(9Z,12Z)-octadecadienoyl,2-(7Z,10Z,13Z)-hexadecatrienoyl, 18:2(9Z,12Z)/16:3(7Z,10Z,13Z)) [chloroplast] + 0.00318393 Digalactosyldiacylglycerol (1-(9Z,12Z,15Z)-octadecatrienoyl,2-hexadecanoyl, 18:3(9Z,12Z,15Z)/16:0) [chloroplast] + 0.000710679 Digalactosyldiacylglycerol (1-(9Z,12Z,15Z)-octadecatrienoyl,2-(7Z,10Z)-hexadecadienoyl, 18:3(9Z,12Z,15Z)/16:2(7Z,10Z)) [chloroplast] + 0.000979343 Digalactosyldiacylglycerol (1-(9Z,12Z,15Z)-octadecatrienoyl,2-(4Z,7Z,10Z)-hexadecatrienoyl, 18:3(9Z,12Z,15Z)/16:3(4Z,7Z,10Z)) [chloroplast] + 0.000979343 Digalactosyldiacylglycerol (1-(9Z,12Z,15Z)-octadecatrienoyl,2-(7Z,10Z,13Z)-hexadecatrienoyl, 18:3(9Z,12Z,15Z)/16:3(7Z,10Z,13Z)) [chloroplast] + 0.000356918 Digalactosyldiacylglycerol (1-(9Z,12Z,15Z)-octadecatrienoyl,2-(4Z,7Z,10Z,13Z)-hexadecatetraenoyl, 18:3(9Z,12Z,15Z)/16:4(4Z,7Z,10Z,13Z)) [chloroplast] + 0.00288365 dGTP [cytosol] + 0.000101953 diacylglyceryl-N,N,N-trimethylhomoserine (16:0/18:1(11Z)) [cytosol] + 0.000101953 diacylglyceryl-N,N,N-trimethylhomoserine (16:0/18:1(9Z)) [cytosol] + 0.00147214 diacylglyceryl-N,N,N-trimethylhomoserine (16:0/18:2(9Z,12Z)) [cytosol] + 0.00516666 diacylglyceryl-N,N,N-trimethylhomoserine (16:0/18:3(5Z,9Z,12Z)) [cytosol] + 0.00277545 diacylglyceryl-N,N,N-trimethylhomoserine (16:0/18:4(5Z,9Z,12Z,15Z)) [cytosol] + 9.84805e-05 diacylglyceryl-N,N,N-trimethylhomoserine (18:1(11Z)/18:1(11Z)) [cytosol] + 9.84805e-05 diacylglyceryl-N,N,N-trimethylhomoserine (18:1(11Z)/18:1(9Z)) [cytosol] + 0.000266599 diacylglyceryl-N,N,N-trimethylhomoserine (18:1(11Z)/18:2(9Z,12Z)) [cytosol] + 0.000534614 diacylglyceryl-N,N,N-trimethylhomoserine (18:1(11Z)/18:3(5Z,9Z,12Z)) [cytosol] + 0.000357355 diacylglyceryl-N,N,N-trimethylhomoserine (18:1(11Z)/18:4(5Z,9Z,12Z,15Z)) [cytosol] + 9.84805e-05 diacylglyceryl-N,N,N-trimethylhomoserine (18:1(9Z)/18:1(11Z)) [cytosol] + 9.84805e-05 diacylglyceryl-N,N,N-trimethylhomoserine (18:1(9Z)/18:1(9Z)) [cytosol] + 0.000266599 diacylglyceryl-N,N,N-trimethylhomoserine (18:1(9Z)/18:2(9Z,12Z)) [cytosol] + 0.000534614 diacylglyceryl-N,N,N-trimethylhomoserine (18:1(9Z)/18:3(5Z,9Z,12Z)) [cytosol] + 0.000357355 diacylglyceryl-N,N,N-trimethylhomoserine (18:1(9Z)/18:4(5Z,9Z,12Z,15Z)) [cytosol] + 9.87402e-05 diacylglyceryl-N,N,N-trimethylhomoserine (18:2(9Z,12Z)/18:1(11Z)) [cytosol] + 9.87402e-05 diacylglyceryl-N,N,N-trimethylhomoserine (18:2(9Z,12Z)/18:1(9Z)) [cytosol] + 0.000534608 diacylglyceryl-N,N,N-trimethylhomoserine (18:2(9Z,12Z)/18:2(9Z,12Z)) [cytosol] + 0.00214413 diacylglyceryl-N,N,N-trimethylhomoserine (18:2(9Z,12Z)/18:3(5Z,9Z,12Z)) [cytosol] + 9.9529e-05 diacylglyceryl-N,N,N-trimethylhomoserine (18:2(9Z,12Z)/18:4(5Z,9Z,12Z,15Z)) [cytosol] + 0.000445512 diacylglyceryl-N,N,N-trimethylhomoserine (18:3(9Z,12Z,15Z)/18:1(11Z)) [cytosol] + 0.000445512 diacylglyceryl-N,N,N-trimethylhomoserine (18:3(9Z,12Z,15Z)/18:1(9Z)) [cytosol] + 0.00143324 diacylglyceryl-N,N,N-trimethylhomoserine (18:3(9Z,12Z,15Z)/18:3(5Z,9Z,12Z)) [cytosol] + 0.000538896 diacylglyceryl-N,N,N-trimethylhomoserine (18:3(9Z,12Z,15Z)/18:4(5Z,9Z,12Z,15Z)) [cytosol] + 0.00161752 dTTP [cytosol] + 0.000295437 FAD [cytosol] + 0.4617 D-Galactose [cytosol] + 0.164414 L-Glutaminyl-tRNA(Gln) [cytosol] + 0.164414 L-Glutamyl-tRNA(Glu) [cytosol] + 0.0160086 Glycerol [cytosol] + 0.208584 Glycyl-tRNA(Gly) [cytosol] + 7.81648e-05 Reduced glutathione [cytosol] + 0.074647 GTP [cytosol] + 92.3897 H2O [cytosol] + 0.00245393 L-Histidyl-tRNA(His) [cytosol] + 0.066256 L-Isoleucyl-tRNA(Ile) [cytosol] + 0.166868 L-Leucyl-tRNA(Leu) [cytosol] + 0.00086834 Loroxanthin [thylakoid Lumen] + 0.00166988 Lutein [thylakoid Lumen] + 0.036809 L-Lysine-tRNA (Lys) [cytosol] + 0.217512 D-Mannose [cytosol] + 0.00490787 L-Methionyl-tRNA (Met) [cytosol] + 0.000265619 Monogalactosyldiacylglycerol (1-(9Z,12Z)-octadecadienoyl,2-hexadecanoyl, 18:2(9Z,12Z)/16:0) [chloroplast] + 0.00026633 Monogalactosyldiacylglycerol (1-(9Z,12Z)-octadecadienoyl,2-(7Z)-hexadecenoyl, 18:2(9Z,12Z)/16:1(7Z)) [chloroplast] + 0.00026633 Monogalactosyldiacylglycerol (1-(9Z,12Z)-octadecadienoyl,2-(9Z)-hexadecenoyl, 18:2(9Z,12Z)/16:1(9Z)) [chloroplast] + 0.000534094 Monogalactosyldiacylglycerol (1-(9Z,12Z)-octadecadienoyl,2-(7Z,10Z)-hexadecadienoyl, 18:2(9Z,12Z)/16:2(7Z,10Z)) [chloroplast] + 0.000535527 Monogalactosyldiacylglycerol (1-(9Z,12Z)-octadecadienoyl,2-(4Z,7Z,10Z)-hexadecatrienoyl, 18:2(9Z,12Z)/16:3(4Z,7Z,10Z)) [chloroplast] + 0.000535527 Monogalactosyldiacylglycerol (1-(9Z,12Z)-octadecadienoyl,2-(7Z,10Z,13Z)-hexadecatrienoyl, 18:2(9Z,12Z)/16:3(7Z,10Z,13Z)) [chloroplast] + 0.00429581 Monogalactosyldiacylglycerol (1-(9Z,12Z)-octadecadienoyl,2-(4Z,7Z,10Z,13Z)-hexadecatetraenoyl, 18:2(9Z,12Z)/16:4(4Z,7Z,10Z,13Z)) [chloroplast] + 0.00026633 Monogalactosyldiacylglycerol (1-(9Z,12Z,15Z)-octadecatrienoyl,2-hexadecanoyl, 18:3(9Z,12Z,15Z)/16:0) [chloroplast] + 0.000535535 Monogalactosyldiacylglycerol (1-(9Z,12Z,15Z)-octadecatrienoyl,2-(7Z,10Z)-hexadecadienoyl, 18:3(9Z,12Z,15Z)/16:2(7Z,10Z)) [chloroplast] + 0.00429581 Monogalactosyldiacylglycerol (1-(9Z,12Z,15Z)-octadecatrienoyl,2-(4Z,7Z,10Z)-hexadecatrienoyl, 18:3(9Z,12Z,15Z)/16:3(4Z,7Z,10Z)) [chloroplast] + 0.00429581 Monogalactosyldiacylglycerol (1-(9Z,12Z,15Z)-octadecatrienoyl,2-(7Z,10Z,13Z)-hexadecatrienoyl, 18:3(9Z,12Z,15Z)/16:3(7Z,10Z,13Z)) [chloroplast] + 0.0376902 Monogalactosyldiacylglycerol (1-(9Z,12Z,15Z)-octadecatrienoyl,2-(4Z,7Z,10Z,13Z)-hexadecatetraenoyl, 18:3(9Z,12Z,15Z)/16:4(4Z,7Z,10Z,13Z)) [chloroplast] + 0.00236747 NAD+ [cytosol] + 5.96172e-05 NADH [cytosol] + 0.000148381 NADP+ [cytosol] + 0.000443817 NADPH [cytosol] + 0.000734749 Neoxanthin [thylakoid Lumen] + 0.00254293 1-Phosphatidyl-D-myo-inositol (1-(11Z)-octadecenoyl,2-hexadecanoyl, 18:1(11Z)/16:0) [cytosol] + 0.000342318 1-Phosphatidyl-D-myo-inositol (1-(9Z)-octadecenoyl,2-hexadecanoyl, 18:1(9Z)/16:0) [cytosol] + 0.00310766 phosphatidylethanolamine (18:0/18:3(5Z,9Z,12Z)) [cytosol] + 0.000865585 phosphatidylethanolamine (18:0/18:4(5Z,9Z,12Z,15Z)) [cytosol] + 0.00411668 phosphatidylethanolamine (18:1(11Z)/18:3(5Z,9Z,12Z)) [cytosol] + 0.000168485 phosphatidylethanolamine (18:1(11Z)/18:4(5Z,9Z,12Z,15Z)) [cytosol] + 0.000124748 phosphatidylethanolamine (18:1(9Z)/18:3(5Z,9Z,12Z)) [cytosol] + 5.10561e-06 phosphatidylethanolamine (18:1(9Z)/18:4(5Z,9Z,12Z,15Z)) [cytosol] + 0.000260387 phosphatidylethanolamine (18:2(9Z,12Z)/18:3(5Z,9Z,12Z)) [cytosol] + 0.000809621 Phosphatidylglycerol (1-(11Z)-octadecenoyl,2-hexadecanoyl, 18:1(11Z)/16:0) [chloroplast] + 0.000595327 Phosphatidylglycerol (1-(11Z)-octadecenoyl,2-(3E)-hexadecenoyl, 18:1(11Z)/16:1(3E)) [chloroplast] + 0.000809621 Phosphatidylglycerol (1-(9Z)-octadecenoyl,2-hexadecanoyl, 18:1(9Z)/16:0) [chloroplast] + 0.000595327 Phosphatidylglycerol (1-(9Z)-octadecenoyl,2-(3E)-hexadecenoyl, 18:1(9Z)/16:1(3E)) [chloroplast] + 0.000974159 Phosphatidylglycerol (1-(9Z,12Z)-octadecadienoyl,2-hexadecanoyl, 18:2(9Z,12Z)/16:0) [chloroplast] + 0.00444987 Phosphatidylglycerol (1-(9Z,12Z)-octadecadienoyl,2-(3E)-hexadecenoyl, 18:2(9Z,12Z)/16:1(3E)) [chloroplast] + 0.000976801 Phosphatidylglycerol (1-(9Z,12Z,15Z)-octadecatrienoyl,2-hexadecanoyl, 18:3(9Z,12Z,15Z)/16:0) [chloroplast] + 0.00163243 Phosphatidylglycerol (1-(9Z,12Z,15Z)-octadecatrienoyl,2-(3E)-hexadecenoyl, 18:3(9Z,12Z,15Z)/16:1(3E)) [chloroplast] + 0.0687099 L-Phenylalanyl-tRNA(Phe) [cytosol] + 0.0398058 Propionate (n-C3:0) [cytosol] + 0.0957031 L-Prolyl-tRNA(Pro) [cytosol] + 1.37496e-06 Rhodopsin [eyespot] + 0.0417168 L-Seryl-tRNA(Ser) [cytosol] + 0.00323968 Sulfoquinovosyldiacylglycerol (dihexadecanoyl, n-C16:0) [chloroplast] + 0.000640177 Sulfoquinovosyldiacylglycerol (1-(11Z)-octadecenoyl,2-hexadecanoyl, 18:1(11Z)/16:0) [chloroplast] + 0.000640177 Sulfoquinovosyldiacylglycerol (1-(9Z)-octadecenoyl,2-hexadecanoyl, 18:1(9Z)/16:0) [chloroplast] + 0.000962624 Sulfoquinovosyldiacylglycerol (1-(9Z,12Z)-octadecadienoyl,2-hexadecanoyl, 18:2(9Z,12Z)/16:0) [chloroplast] + 0.00102934 Sulfoquinovosyldiacylglycerol (1-(9Z,12Z,15Z)-octadecatrienoyl,2-hexadecanoyl, 18:3(9Z,12Z,15Z)/16:0) [chloroplast] + 0.00424469 starch n=300 repeat units (80 repeat units amylose, 220 repeat units amylopectin, corresponds to maize starch) [chloroplast] + 0.00176021 Triacylglycerol (16:0/18:1(11Z)/16:0) [cytosol] + 0.00170288 Triacylglycerol (16:0/18:1(11Z)/18:0) [cytosol] + 0.00170688 Triacylglycerol (16:0/18:1(11Z)/18:1(11Z)) [cytosol] + 0.00170688 Triacylglycerol (16:0/18:1(11Z)/18:1(9Z)) [cytosol] + 0.00171492 Triacylglycerol (16:0/18:1(11Z)/18:3(5Z,9Z,12Z)) [cytosol] + 0.00171896 Triacylglycerol (16:0/18:1(11Z)/18:4(5Z,9Z,12Z,15Z)) [cytosol] + 0.00176021 Triacylglycerol (16:0/18:1(9Z)/16:0) [cytosol] + 0.00170288 Triacylglycerol (16:0/18:1(9Z)/18:0) [cytosol] + 0.00170688 Triacylglycerol (16:0/18:1(9Z)/18:1(11Z)) [cytosol] + 0.00170688 Triacylglycerol (16:0/18:1(9Z)/18:1(9Z)) [cytosol] + 0.00171492 Triacylglycerol (16:0/18:1(9Z)/18:3(5Z,9Z,12Z)) [cytosol] + 0.00171896 Triacylglycerol (16:0/18:1(9Z)/18:4(5Z,9Z,12Z,15Z)) [cytosol] + 0.00170288 Triacylglycerol (18:0/18:1(9Z)/16:0) [cytosol] + 0.00164919 Triacylglycerol (18:0/18:1(9Z)/18:0) [cytosol] + 0.00165293 Triacylglycerol (18:0/18:1(9Z)/18:1(11Z)) [cytosol] + 0.00165293 Triacylglycerol (18:0/18:1(9Z)/18:1(9Z)) [cytosol] + 0.00166047 Triacylglycerol (18:0/18:1(9Z)/18:3(5Z,9Z,12Z)) [cytosol] + 0.00166426 Triacylglycerol (18:0/18:1(9Z)/18:4(5Z,9Z,12Z,15Z)) [cytosol] + 0.00170688 Triacylglycerol (18:1(11Z)/18:1(11Z)/16:0) [cytosol] + 0.00165293 Triacylglycerol (18:1(11Z)/18:1(11Z)/18:0) [cytosol] + 0.00165671 Triacylglycerol (18:1(11Z)/18:1(11Z)/18:1(11Z)) [cytosol] + 0.00165671 Triacylglycerol (18:1(11Z)/18:1(11Z)/18:1(9Z)) [cytosol] + 0.00166427 Triacylglycerol (18:1(11Z)/18:1(11Z)/18:3(5Z,9Z,12Z)) [cytosol] + 0.00166809 Triacylglycerol (18:1(11Z)/18:1(11Z)/18:4(5Z,9Z,12Z,15Z)) [cytosol] + 0.00170688 Triacylglycerol (18:1(11Z)/18:1(9Z)/16:0) [cytosol] + 0.00165293 Triacylglycerol (18:1(11Z)/18:1(9Z)/18:0) [cytosol] + 0.00165671 Triacylglycerol (18:1(11Z)/18:1(9Z)/18:1(11Z)) [cytosol] + 0.00165671 Triacylglycerol (18:1(11Z)/18:1(9Z)/18:1(9Z)) [cytosol] + 0.00166427 Triacylglycerol (18:1(11Z)/18:1(9Z)/18:3(5Z,9Z,12Z)) [cytosol] + 0.00166809 Triacylglycerol (18:1(11Z)/18:1(9Z)/18:4(5Z,9Z,12Z,15Z)) [cytosol] + 0.00170688 Triacylglycerol (18:1(9Z)/18:1(11Z)/16:0) [cytosol] + 0.00165293 Triacylglycerol (18:1(9Z)/18:1(11Z)/18:0) [cytosol] + 0.00165671 Triacylglycerol (18:1(9Z)/18:1(11Z)/18:1(11Z)) [cytosol] + 0.00165671 Triacylglycerol (18:1(9Z)/18:1(11Z)/18:1(9Z)) [cytosol] + 0.00166427 Triacylglycerol (18:1(9Z)/18:1(11Z)/18:3(5Z,9Z,12Z)) [cytosol] + 0.00166809 Triacylglycerol (18:1(9Z)/18:1(11Z)/18:4(5Z,9Z,12Z,15Z)) [cytosol] + 0.00170688 Triacylglycerol (18:1(9Z)/18:1(9Z)/16:0) [cytosol] + 0.00165293 Triacylglycerol (18:1(9Z)/18:1(9Z)/18:0) [cytosol] + 0.00165671 Triacylglycerol (18:1(9Z)/18:1(9Z)/18:1(11Z)) [cytosol] + 0.00165671 Triacylglycerol (18:1(9Z)/18:1(9Z)/18:1(9Z)) [cytosol] + 0.00166427 Triacylglycerol (18:1(9Z)/18:1(9Z)/18:3(5Z,9Z,12Z)) [cytosol] + 0.00166809 Triacylglycerol (18:1(9Z)/18:1(9Z)/18:4(5Z,9Z,12Z,15Z)) [cytosol] + 0.000295437 Thiamine monophosphate [cytosol] + 0.166868 L-Threonyl-tRNA(Thr) [cytosol] + 0.00245393 L-Tryptophanyl-tRNA(Trp) [cytosol] + 0.00245393 L-Tyrosyl-tRNA(Tyr) [cytosol] + 0.0418716 UTP [cytosol] + 0.120243 L-Valyl-tRNA(Val) [cytosol] + 0.000467567 Violaxanthin [thylakoid Lumen] + 0.000400772 Zeaxanthin [thylakoid Lumen] -> 92.4 ADP [cytosol] + 92.4 H+ [cytosol] + 92.4 Phosphate [cytosol] + 0.554589 tRNA(Ala) [cytosol] + 0.304288 tRNA(Arg) [cytosol] + 0.13742 tRNA(Asn) [cytosol] + 0.13742 tRNA(Asp) [cytosol] + 0.00490787 tRNA(Cys) [cytosol] + 0.164414 tRNA(Gln) [cytosol] + 0.164414 tRNA(Glu) [cytosol] + 0.208584 tRNA(Gly) [cytosol] + 0.00245393 tRNA(His) [cytosol] + 0.066256 tRNA(Ile) [cytosol] + 0.166868 tRNA(Leu) [cytosol] + 0.036809 tRNA(Lys) [cytosol] + 0.00490787 tRNA(Met) [cytosol] + 0.0687099 tRNA(Phe) [cytosol] + 0.0957031 tRNA(Pro) [cytosol] + 0.0417168 tRNA(Ser) [cytosol] + 0.166868 tRNA(Thr) [cytosol] + 0.00245393 tRNA(Trp) [cytosol] + 0.00245393 tRNA(Tyr) [cytosol] + 0.120243 tRNA(Val) [cytosol]